Organism: Saccharomyces cerevisiae
Category: Metabolite Pathway / Metabolic

## Steps
1. Hydrogen Ion + Glycerone phosphate + NADPH => NADP + Glycerol 3-phosphate
2. (2E)-Hexadecenoyl-CoA + Glycerol 3-phosphate => Coenzyme A + 1-palmitoylglycerol 3-phosphate; catalysed by Glycerol-3-phosphate O-acyltransferase (GPT2, SCT1)
3. Palmityl-CoA + 1-palmitoylglycerol 3-phosphate => Coenzyme A + PA(14:1(9Z)/14:1(11Z)); catalysed by oleoyl-CoA: lysophosphatidate acyltransferase (LOA1, ALE1, TGL4, SLC1, TGL5)
4. Transport: PA(14:1(9Z)/14:1(11Z)) [Endoplasmic Reticulum] => PA(14:1(9Z)/14:1(11Z)) [Mitochondrial Outer Membrane]; transporter: ERMES COMPLEX (MMM1, MDM12, MDM10, MDM34)
5. Transport: PA(14:1(9Z)/14:1(11Z)) [Mitochondrial Outer Membrane] => PA(14:1(9Z)/14:1(11Z)) [Inner Membrane]; transporter: Ups1/Mdm35p heterodimer (UPS1, MDM35)
6. Cytidine triphosphate + Hydrogen Ion + PA(14:1(9Z)/14:1(11Z)) => CDP-DG(14:1(9Z)/14:1(11Z)) + Pyrophosphate; catalysed by Phosphatidate cytidylyltransferase (CDS1, TAM41); EC 2.7.7.41
7. CDP-DG(14:1(9Z)/14:1(11Z)) + Glycerol 3-phosphate => Cytidine monophosphate + PGP(16:0/16:0) + Hydrogen Ion; catalysed by CDP-diacylglycerol--glycerol-3-phosphate 3-phosphatidyltransferase (PGS1); EC 2.7.8.5
8. Water + PGP(16:0/16:0) => PG(16:0/16:0) + Phosphate; catalysed by Phosphatidylglycerophosphatase GEP4, mitochondrial (GEP4); EC 3.1.3.27
9. PG(16:0/16:0) + CDP-DG(14:1(9Z)/18:1(9Z)) => Cytidine monophosphate + CL(14:1(9Z)/14:1(11Z)/14:1(9Z)/18:1(9Z)) + Hydrogen Ion; catalysed by Cardiolipin synthase (CMP-forming) (CRD1); EC 2.7.8.41
10. CL(14:1(9Z)/14:1(11Z)/14:1(9Z)/18:1(9Z)) => CL(14:1(9Z)/14:1(11Z)/14:1(9Z)/18:1(9Z)) (the change is not specified)
11. CL(14:1(9Z)/14:1(11Z)/14:1(9Z)/18:1(9Z)) => 1-MLCL(0:0/16:0/16:0/16:0); catalysed by lipase Cldp1 (CENPK1137D_3078)
12. 1-MLCL(0:0/16:0/16:0/16:0) => 2-MLCL(16:0/16:0/16:0/0:0)
13. 2-MLCL(16:0/16:0/16:0/0:0) => 2-MLCL(16:0/16:0/16:0/0:0) (the change is not specified)
14. 2-MLCL(16:0/16:0/16:0/0:0) => CL(14:1(9Z)/14:1(11Z)/14:1(9Z)/18:1(9Z)); catalysed by transacylase Taz1p (CENPK1137D_1833)

## Proteins
Glycerol-3-phosphate O-acyltransferase 2 (GPT2, P36148); Glycerol-3-phosphate O-acyltransferase 1 (SCT1, P32784); acyl-CoA:lyso-phospholipid acyltransferase (ALE1, Q08548); Probable 1-acyl-sn-glycerol-3-phosphate acyltransferase (SLC1, P33333); Lipase 4 (TGL4, P36165); Lysophosphatidic acid:oleoyl-CoA acyltransferase 1 (LOA1, Q06508); Lipase 5 (TGL5, Q12043); CDP-diacylglycerol--glycerol-3-phosphate 3-phosphatidyltransferase (PGS1, P25578); Phosphatidate cytidylyltransferase, mitochondrial (TAM41, P53230); Phosphatidylglycerophosphatase GEP4, mitochondrial (GEP4, P38812); Protein UPS1, mitochondrial (UPS1, Q05776); Mitochondrial distribution and morphology protein 34 (MDM34, P53083); Phosphatidate cytidylyltransferase (CDS1, P38221); Mitochondrial distribution and morphology protein 35 (MDM35, O60200); Maintenance of mitochondrial morphology protein 1 (MMM1, P41800); Mitochondrial distribution and morphology protein 10 (MDM10, P18409); Mitochondrial distribution and morphology protein 12 (MDM12, Q92328); Cardiolipin synthase (CMP-forming) (CRD1, Q07560); lipase Cldp1 (CENPK1137D_3078, N1P9W4); transacylase Taz1p (CENPK1137D_1833, N1NWI7)

## Metabolites
(2E)-Hexadecenoyl-CoA; 1-MLCL(0:0/16:0/16:0/16:0); 1-palmitoylglycerol 3-phosphate; 2-MLCL(16:0/16:0/16:0/0:0); CDP-DG(14:1(9Z)/14:1(11Z)); CDP-DG(14:1(9Z)/18:1(9Z)); CL(14:1(9Z)/14:1(11Z)/14:1(9Z)/18:1(9Z)); Coenzyme A; Cytidine monophosphate; Cytidine triphosphate; Glycerol 3-phosphate; Glycerone phosphate; Hydrogen Ion; NADP; NADPH; PA(14:1(9Z)/14:1(11Z)); PG(16:0/16:0); PGP(16:0/16:0); Palmityl-CoA; Phosphate; Pyrophosphate; Water

## Description
The biosynthesis of cardiolipin (CL) begins in the endoplasmic reticulum. Glycerone phosphate interacts with an NADPH resulting in the release of NADP and glycerol 3-phosphate. Glycerol 3-phosphate reacts with glycerol-3-phosphate O-acyltransferase resulting in the release of 1-acyl-sn-glycerol 3-phosphate (lysophosphatidic acid or LysoPA). The resulting compound reacts with an acyl-CoA via lysophosphatidate acyltransferase, resulting in the release of a phosphatidic acid (PA or 1,2-diacyl-sn-glycerol 3-phosphate). Phosphatidic acid is transported to the mitochondrial outer membrane. Once in, it gets transported into the mitochondrial inner membrane. The phosphatidic acid reacts with cytidine triphosphate through a phosphatidate cytidyltransferase resulting in the release of a CDP-diacylglycerol (CDP-DG). The resulting compound reacts with a glycerol 3-phosphate through a CDP-diacylglycerol-glycerol-3-phosphate 3-phosphatidyltransferase resulting in the release of cytidine monophosphate and phosphatidylglycerophosphate (PGP). PGP reacts with phosphatidylglycerophosphatase GEP4 resulting in the release of phosphatidylglycerol (PG). PG reacts with a CDP-DG through a cardiolipin synthase resulting in the release of CL and cytidine monophosphate. Cardiolipin remodelling begins with the removal of an acyl chain to form 1-monolysocardiolipin (1-MLCL) via the lipase Cld1p. This is followed by the enzyme Taz1p transferring an acyl chain from a phospholipid (e.g. phosphatidylcholine) to reform cardiolipin.

## References
PMID 8196651, PMID 7961476, PMID 15210723, PMID 7476212, PMID 8789261, PMID 9169874, PMID 11544256, PMID 8196765, PMID 24374639, PMID 7608137, PMID 1332308, PMID 8972579, PMID 8203164

Pathway: Cardiolipin Biosynthesis CL(14:1(9Z)/14:1(11Z)/14:1(9Z)/18:1(9Z)) (SMP0009506, PW010364)